Riboflavin metabolism in Bacteroides salanitronis (metagenomic species pangenome msp_0934)
Subsystem of Gut microbiome atlas model msp_0934, a genome-scale metabolic model of Bacteroides salanitronis (metagenomic species pangenome msp_0934). It holds 10 reactions.
The model file names no subsystems; reactions are grouped by the subsystem or pathway that their identifiers have in BiGG, VMH, KEGG or MetaCyc, so a group may be only a fragment of its pathway.

1. GTP 7,8-8,9-dihydrolase (pyrophosphate-forming) (rxn00300), EC 3.5.4.25
   3 H2O + GTP → PPi + Formate + H+ + 2,5-Diamino-6-(5'-phosphoribosylamino)-4-pyrimidineone  (cytosol)

2. 2,5-Diamino-6-hydroxy-4-(5-phosphoribosylamino)-pyrimidine (rxn02475), EC 3.5.4.26
   H2O + H+ + 2,5-Diamino-6-(5'-phosphoribosylamino)-4-pyrimidineone → NH3 + 5-Amino-6--5-phosphoribosylaminouracil  (cytosol)

3. 5-amino-6-(5-phosphoribitylamino)uracil:NADP+ 1'-oxidoreductase (rxn02474), EC 1.1.1.193
   NADPH + H+ + 5-Amino-6--5-phosphoribosylaminouracil → NADP + 5-Amino-6--5-phosphoribitylaminouracil  (cytosol)

4. pyrimidine phosphatase (rxn05039), EC 3.1.3.-
   H2O + 5-Amino-6--5-phosphoribitylaminouracil → Phosphate + H+ + 4--1-D-Ribitylamino-5-aminouracil  (cytosol)

5. 6,7-Dimethyl-8-(1-D-ribityl)lumazine:6,7-dimethyl-8-(1-D-ribityl) (rxn03080), EC 2.5.1.9
   4--1-D-Ribitylamino-5-aminouracil + 3-4-dihydroxy-2-butanone4-phosphate ⇌ 2 H2O + Phosphate + H+ + 6-7-Dimethyl-8--1-D-ribityllumazine  (cytosol)

6. 6,7-Dimethyl-8-(1-D-ribityl)lumazine:6,7-dimethyl-8-(1-D-ribityl) (rxn00048), EC 2.5.1.9
   2 6-7-Dimethyl-8--1-D-ribityllumazine → Riboflavin + 4--1-D-Ribitylamino-5-aminouracil  (cytosol)

7. ATP:riboflavin 5'-phosphotransferase (rxn00392), EC 2.7.1.26
   ATP + Riboflavin → ADP + FMN  (cytosol)

8. FAD nucleotidohydrolase (rxn00121), EC 3.6.1.9, 3.6.1.18
   AMP + FMN → H2O + FAD  (cytosol)

9. Riboflavin-5-phosphate phosphohydrolase (acid optimum) (rxn00391), EC 3.1.3.2
   H2O + FMN → Phosphate + H+ + Riboflavin  (cytosol)

10. 3,4-Dihydroxy-2-butanone 4-phosphate synthase (rxn05040), EC 4.1.99.12
   D-Ribulose5-phosphate → Formate + H+ + 3-4-dihydroxy-2-butanone4-phosphate  (cytosol)